One subsystem of 1262870.0 (lanl/friendlyNets), a genome-scale metabolic model of Dialister sp. CAG:486: 3 reactions and 2 genes.
The model file names no subsystems; reactions are grouped by the subsystem or pathway that their identifiers have in BiGG, VMH, KEGG or MetaCyc, so a group may be only a fragment of its pathway.

1. D-Fructose 1-phosphate D-glyceraldehyde-3-phosphate-lyase, EC 4.1.2.13
   D-fructose-1-phosphate <-> D-Glyceraldehyde + Glycerone-phosphate  (cytosol)
   Genes: CDA47033.1

2. D-Mannose 6-phosphate 1,6-phosphomutase, EC 5.4.2.8
   D-mannose-6-phosphate <-> D-Mannose1-phosphate  (cytosol)
   Genes: CDA47054.1

3. D-Mannitol-1-phosphate:NAD+ 5-oxidoreductase, EC 1.1.1.140
   NAD + D-mannitol-1-phosphate -> NADH + H+ + 6-O-phosphonato-beta-D-fructofuranose  (cytosol)

Genes: CDA47033.1, CDA47054.1

Subsystem: Fructose and mannose metabolism